blankName (saracardoso/Metabolic_Models): Vitamin D metabolism
Organism: Homo sapiens
28 reactions and 10 genes.

1. MAR02117, EC 1.14.13.-
   H+ + NADPH + O2 + vitamin D3 => calcidiol + H2O + NADP+  (mitochondria)
   Genes: CYP2E1 or CYP27A1
   Evidence: PMID 7937829 Closed in the default model.

2. MAR02138, EC 1.14.13.126
   calcidiol + H+ + NADPH + O2 => (24R)-24,25-dihydroxycalciol + H2O + NADP+  (mitochondria)
   Genes: CYP24A1
   Evidence: PMID 12466393, 12485911

3. MAR02140, EC 1.14.13.126
   (24R)-24,25-dihydroxycalciol + H+ + NADH + O2 => calcitetrol + H2O + NAD+  (mitochondria)
   Genes: CYP24A1 Closed in the default model.

4. MAR02143, EC 1.14.13.-
   calcitetrol + H+ + NADPH + O2 => 24-oxo-1alpha,25-dihydroxyvitamin D3 + 2 H2O + NADP+  (mitochondria)
   Genes: COQ6 or CYP2E1 or CYP4V2

5. MAR02145, EC 1.14.13.-
   24-oxo-1alpha,25-dihydroxyvitamin D3 + H+ + NADPH + O2 => 24-oxo-1alpha,23,25-trihydroxyvitamin D3 + H2O + NADP+  (mitochondria)
   Genes: COQ6 or CYP2E1 or CYP4V2
   Evidence: PMID 11012668

6. MAR08006
   (24R)-24,25-dihydroxycalciol + H+ + NADPH + O2 => calcitetrol + H2O + NADP+  (mitochondria) Closed in the default model.

7. RE1309M, EC 3.4.24.16
   (24R)-24,25-dihydroxycalciol + H+ + NADH + O2 => 23S,25,26-trihydroxyvitamin D3 + H2O + NAD+  (mitochondria)
   Genes: CYP24A1
   Evidence: PMID 11012668

8. MAR02134, EC 1.14.13.-
   23S,25,26-trihydroxyvitamin D3 + O2 => 25-hydroxyvitamin D3-26,23-lactol + H2O2  (mitochondria)
   Genes: COQ6 or CYP2E1 or CYP4V2
   Evidence: PMID 11012668

9. MAR02136, EC 1.14.13.-
   25-hydroxyvitamin D3-26,23-lactol + O2 => 25-hydroxyvitamin D3-26,23-lactone + H2O2  (mitochondria)
   Genes: COQ6 or CYP2E1 or CYP4V2
   Evidence: PMID 11012668

10. MAR08008
   calcidiol + H+ + NADPH + O2 => calcitriol + H2O + NADP+  (mitochondria)
   Genes: LRP2 and CUBN and CYP27B1 and GC Closed in the default model.

11. MAR02130, EC 1.14.13.-
   23s,25-dihydroxyvitamin D3 + H2O + NADP+ => calcidiol + H+ + NADPH + O2  (mitochondria)
   Genes: COQ6 or CYP2E1 or CYP4V2
   Evidence: PMID 11012668 Closed in the default model.

12. MAR02132, EC 1.14.13.-
   23s,25-dihydroxyvitamin D3 + H+ + NADH + O2 => 23S,25,26-trihydroxyvitamin D3 + H2O + NAD+  (mitochondria)
   Genes: COQ6 or CYP2E1 or CYP4V2
   Evidence: PMID 11012668 Closed in the default model.

13. MAR07996, EC 1.14.13.15
   H+ + NADPH + O2 + vitamin D2 => 25-hydroxyvitamin D2 + H2O + NADP+  (mitochondria)
   Genes: CYP27A1

14. MAR07999, EC 1.14.13.126
   25-hydroxyvitamin D2 + H+ + NADPH + O2 => 24R,25-dihyoxyvitamin D2 + H2O + NADP+  (mitochondria)
   Genes: CYP24A1

15. MAR08004
   25-hydroxyvitamin D2 + H+ + NADPH + O2 => 1-alpha,25-dihydroxyvitamin D2 + H2O + NADP+  (mitochondria)
   Genes: LRP2 and CUBN and CYP27B1 and GC Closed in the default model.

16. MAR08011
   previtamin D3 => provitamin D3  (cytosol) Closed in the default model.

17. MAR02114
   provitamin D3 => vitamin D3  (cytosol)

18. MAR02115, EC 1.14.13.159
   H+ + NADPH + O2 + vitamin D3 => calcidiol + H2O + NADP+  (cytosol)
   Genes: CYP2R1
   Evidence: PMID 15465040, 7937829 Closed in the default model.

19. MAR02118, EC 1.14.13.13
   calcidiol + H+ + NADPH + O2 => calcitriol + H2O + NADP+  (cytosol)
   Genes: LRP2 and CUBN and CYP27B1 and GC
   Evidence: PMID 11856765, 12855575 Closed in the default model.

20. MAR02129, EC 1.14.13.-
   calcidiol + H+ + NADPH + O2 => 23s,25-dihydroxyvitamin D3 + H2O + NADP+  (cytosol)
   Genes: COQ6 or CYP2E1 or CYP4V2
   Evidence: PMID 11012668

21. MAR02131, EC 1.14.13.-
   23s,25-dihydroxyvitamin D3 + H+ + NADH + O2 => 23S,25,26-trihydroxyvitamin D3 + H2O + NAD+  (cytosol)
   Genes: COQ6 or CYP2E1 or CYP4V2
   Evidence: PMID 11012668

22. MAR02133, EC 1.14.13.-
   23S,25,26-trihydroxyvitamin D3 + O2 => 25-hydroxyvitamin D3-26,23-lactol + H2O2  (cytosol)
   Genes: COQ6 or CYP2E1 or CYP4V2
   Evidence: PMID 11012668

23. MAR02135, EC 1.14.13.-
   25-hydroxyvitamin D3-26,23-lactol + O2 => 25-hydroxyvitamin D3-26,23-lactone + H2O2  (cytosol)
   Genes: COQ6 or CYP2E1 or CYP4V2
   Evidence: PMID 11012668

24. MAR02137, EC 1.14.13.126
   calcidiol + H+ + NADPH + O2 => (24R)-24,25-dihydroxycalciol + H2O + NADP+  (cytosol)
   Genes: CYP24A1
   Evidence: PMID 12466393, 12485911

25. MAR02139, EC 1.14.13.126
   (24R)-24,25-dihydroxycalciol + H+ + NADH + O2 => calcitetrol + H2O + NAD+  (cytosol)
   Genes: CYP24A1

26. MAR02142, EC 1.14.13.-
   calcitetrol + H+ + NADPH + O2 => 24-oxo-1alpha,25-dihydroxyvitamin D3 + 2 H2O + NADP+  (cytosol)
   Genes: COQ6 or CYP2E1 or CYP4V2

27. MAR02144, EC 1.14.13.-
   24-oxo-1alpha,25-dihydroxyvitamin D3 + H+ + NADPH + O2 => 24-oxo-1alpha,23,25-trihydroxyvitamin D3 + H2O + NADP+  (cytosol)
   Genes: COQ6 or CYP2E1 or CYP4V2
   Evidence: PMID 11012668

28. MAR08014
   previtamin D3 => vitamin D3  (cytosol) Closed in the default model.

Genes: CYP2R1, CYP2E1, CYP27A1, LRP2, CUBN, CYP27B1, GC, COQ6, CYP4V2, CYP24A1